Transport, Mitochondrial in Homo sapiens (part 1 of 2)
Subsystem of Block_7_Print_Model (tkn-tub/bioelectrodynamics), a genome-scale metabolic model of Homo sapiens. It holds 233 reactions and 30 genes.
The model file names no subsystems; reactions are grouped by the subsystem or pathway that their identifiers have in BiGG, VMH, KEGG or MetaCyc, so a group may be only a fragment of its pathway.

- 10-Formyltetrahydrofolate [cytoplasm] -> 10-Formyltetrahydrofolate [mitochondrion]. 10-Formyltetrahydrofolate Mitochondrial Transport via Diffusion, no gene assigned.
- 1-Alpha,25-Dihydroxyvitamin D2 [mitochondrion] -> 1-Alpha,25-Dihydroxyvitamin D2 [cytoplasm]. 1A25HVITD2tm, no gene assigned.
- 2-Methyl-3-Hydroxy-Butyrate [mitochondrion] -> 2-Methyl-3-Hydroxy-Butyrate [cytoplasm]. Transport of 2-Methyl-3-Hydroxy-Butyrate, Mitochondrial, no gene assigned.
- 2-Methyl-3-Oxo-Valerate [mitochondrion] -> 2-Methyl-3-Oxo-Valerate [cytoplasm]. Transport of 2-Methyl-3-Oxo-Valerate, Mitochondrial, no gene assigned.
- 2-Methyl-3-Oxopropanoate [cytoplasm] -> 2-Methyl-3-Oxopropanoate [mitochondrion]. Transport of 2-Methyl-3-Oxopropanoate, Mitochondrial, no gene assigned.
- 3-(4-Hydroxyphenyl)Lactate [cytoplasm] + H+ [cytoplasm] -> 3-(4-Hydroxyphenyl)Lactate [mitochondrion] + H+ [mitochondrion]. Transport of 3-(4-Hydroxyphenyl)Lactate, Mitochondrial, no gene assigned.
- D-3-Amino-Isobutanoate [cytoplasm] -> D-3-Amino-Isobutanoate [mitochondrion]. Transport of 3Aib_D into Mitochondria, no gene assigned.
- 3-Hydroxyisovaleric Acid [mitochondrion] -> 3-Hydroxyisovaleric Acid [cytoplasm]. Transport of 3-Hydroxy-Isovalerate, Mitochondrial, no gene assigned.
- 3-Hydroxy-2-Methylpropanoate [mitochondrion] -> 3-Hydroxy-2-Methylpropanoate [cytoplasm]. Transport of 3-Hydroxy-Isobutyrate, Mitochondrial, no gene assigned.
- 3-Hydroxypropionate [cytoplasm] -> 3-Hydroxypropionate [mitochondrion]. Transport of 3-Hydroxypropionate, Mitochondrial, no gene assigned.
- 3-Methyl-Glutaconate [mitochondrion] -> 3-Methyl-Glutaconate [cytoplasm]. Transport of 3-Methyl-Glutaconate, Mitochondrial, no gene assigned.
- 3-Methyl-2-Oxobutanoate [cytoplasm] + H+ [cytoplasm] -> 3-Methyl-2-Oxobutanoate [mitochondrion] + H+ [mitochondrion]. 3-Methyl-2-Oxobutanoate Mitochondrial Transport via Proton Symport, no gene assigned.
- 3-Methyl-2-Oxopentanoate [cytoplasm] + H+ [cytoplasm] -> 3-Methyl-2-Oxopentanoate [mitochondrion] + H+ [mitochondrion]. 3-Methyl-2-Oxopentanoate Mitochondrial Transport via Proton Symport, no gene assigned.
- 3-Hydroxy-Glutarate [mitochondrion] -> 3-Hydroxy-Glutarate [cytoplasm]. Transport of 3-Hydroxy-Glutarate, Mitochondrial, no gene assigned.
- 4-Aminobutanoate [cytoplasm] -> 4-Aminobutanoate [mitochondrion]. 4-Aminobutanoate Mitochondrial Transport via Diffusion, no gene assigned.
- 4-Hydroxybenzoate [mitochondrion] -> 4-Hydroxybenzoate [cytoplasm]. Transport of 4-Hydroxybenzoate, Mitochondrial, no gene assigned.
- 4-Methyl-2-Oxopentanoate [cytoplasm] + H+ [cytoplasm] -> 4-Methyl-2-Oxopentanoate [mitochondrion] + H+ [mitochondrion]. 4-Methyl-2-Oxopentanoate Mitochondrial Transport via Proton Symport, no gene assigned.
- 4-Hydroxy-Butyrate [mitochondrion] -> 4-Hydroxy-Butyrate [cytoplasm]. Transport of 4-Hydroxy-Butyrate, Mitochondrial, no gene assigned.
- Acetoacetate [cytoplasm] + H+ [cytoplasm] -> Acetoacetate [mitochondrion] + H+ [mitochondrion]. Acetoacetate Mitochondrial Transport via H+ Symport, encoded by SLC16A1.
- Acetaldehyde [mitochondrion] -> Acetaldehyde [cytoplasm]. Acetaldehyde Mitochondrial Diffusion, no gene assigned.
- Acetone [cytoplasm] + H+ [cytoplasm] -> Acetone [mitochondrion] + H+ [mitochondrion]. Acetone Mitochondrial Transport via Proton Symport, encoded by SLC16A1.
- Acetone [mitochondrion] -> Acetone [extracellular]. Free Diffusion, no gene assigned.
- Acetyl-Glycine [mitochondrion] -> Acetyl-Glycine [cytoplasm]. Intra-Cellular Transport of Acetyl-Glycine, no gene assigned.
- Acetylhomoserine [mitochondrion] -> Acetylhomoserine [cytoplasm]. Transport of Acetyl Homoserine, Intracellular, no gene assigned.
- Acetyl Isoleucine (Chemspider Id: 9964364) [mitochondrion] -> Acetyl Isoleucine (Chemspider Id: 9964364) [cytoplasm]. Transport of Acetyl Isoleucine, Intracellular, no gene assigned.
- N-Acetylleucine [mitochondrion] -> N-Acetylleucine [cytoplasm]. Transport of Acetyl Leucine, Intracellular, no gene assigned.
- O-Acetylcarnitine [cytoplasm] -> O-Acetylcarnitine [mitochondrion]. O-Acetylcarnintine Transport into Mitochondria via Diffusion, encoded by SLC25A20.
- Acetate [cytoplasm] + H+ [cytoplasm] -> Acetate [mitochondrion] + H+ [mitochondrion]. Acetate Mitochondrial Transport via Proton Symport, no gene assigned.
- Acetyl-Threonine [mitochondrion] -> Acetyl-Threonine [cytoplasm]. Intra-Cellular Transport of Acetyl-Threonine, no gene assigned.
- N-Acetyl-Tyrosine [mitochondrion] -> N-Acetyl-Tyrosine [cytoplasm]. Transport of N-Acetyl-Tyrosine into Cytosol, no gene assigned.
- ADP [cytoplasm] + ATP [mitochondrion] -> ADP [mitochondrion] + ATP [cytoplasm]. ADP/ATP Transporter, Mitochondrial (EC 3.6.3.14), encoded by SLC25A4 or SLC25A6 or SLC25A5.
- Beta-Alanine [cytoplasm] -> Beta-Alanine [mitochondrion]. Beta-Alanine Reversible Mitochondrial Transport (Diffusion), no gene assigned.
- N-Benzoylglycinate [mitochondrion] -> N-Benzoylglycinate [cytoplasm]. Intracellular Transport for Benzoyl-Glycine, no gene assigned.
- (R)-3-Hydroxybutyrate [cytoplasm] + H+ [cytoplasm] -> (R)-3-Hydroxybutyrate [mitochondrion] + H+ [mitochondrion]. (R)-3-Hydroxybutanoate Mitochondrial Transport via H+ Symport, no gene assigned.
- Biotin [cytoplasm] + H+ [cytoplasm] -> Biotin [mitochondrion] + H+ [mitochondrion]. Biotin Reversible Transport via Proton Symport, Mitochondria, encoded by SLC16A1.
- Benzoate [cytoplasm] -> Benzoate [mitochondrion]. Intracellular Transport of Benzoate, no gene assigned.
- Prostaglandin-A2 [mitochondrion] -> Prostaglandin-A2 [cytoplasm]. Transport of Prostaglandin A2, Intracellular, no gene assigned.
- Butyryl Carnitine [cytoplasm] -> Butyryl Carnitine [mitochondrion]. Transport of Bytyrylcarnitine into Mitochondrial Matrix, encoded by SLC25A20.
- Cytidine-5'-Diphosphate-Diacylglycerol [cytoplasm] -> Cytidine-5'-Diphosphate-Diacylglycerol [mitochondrion]. Intracellular Transport, no gene assigned.
- 3-O-Methyldopa [cytoplasm] -> 3-O-Methyldopa [mitochondrion]. Transport of 3-Methoxy-Tyrosine into Mitochondrial, no gene assigned.
- Cholesterol [lysosome] -> Cholesterol [mitochondrion]. Cholesterol Intracellular Transport, encoded by STARD3.
- Cholesterol [endoplasmic_reticulum] -> Cholesterol [mitochondrion]. Cholesterol Intracellular Transport, no gene assigned.
- Cholesterol [cytoplasm] -> Cholesterol [mitochondrion]. Cholesterol Intracellular Transport, no gene assigned.
- CO2 [cytoplasm] -> CO2 [mitochondrion]. CO2 Transport (Diffusion), Mitochondrial, no gene assigned.
- H+ [cytoplasm] + (R)-Lactate [cytoplasm] -> H+ [mitochondrion] + (R)-Lactate [mitochondrion]. D-Lactate Transport, Mitochondrial, encoded by SLC16A1.
- Deoxyguanosine [cytoplasm] -> Deoxyguanosine [mitochondrion]. Deoyguanosine Transport in Mitochondria, no gene assigned.
- 7,8-Dihydrofolate [cytoplasm] -> 7,8-Dihydrofolate [mitochondrion]. Dihydrofolate Reversible Mitochondrial Transport, no gene assigned.
- Iron (Fe2+) [cytoplasm] + H+ [cytoplasm] -> Iron (Fe2+) [mitochondrion] + H+ [mitochondrion]. Transport of Iron (Fe2+), Mitochondrial, no gene assigned.
- L-Glutamine [cytoplasm] -> L-Glutamine [mitochondrion]. L-Glutamine Transport via Electroneutral Transporter, no gene assigned.
- L-Glutamate 5-Semialdehyde [mitochondrion] -> L-Glutamate 5-Semialdehyde [cytoplasm]. Glutamate Semi-Aldehyde Transport, Mitochondrial, no gene assigned.
- Glutaconate [mitochondrion] -> Glutaconate [cytoplasm]. Transport of Glutaconate, Mitochondrial, no gene assigned.
- Glyoxylate [cytoplasm] -> Glyoxylate [mitochondrion]. Glyoxylate Transport, Mitochondrial, no gene assigned.
- Glycerol 3-Phosphate [cytoplasm] -> Glycerol 3-Phosphate [mitochondrion]. Glycerol-3-Phosphate Shuttle, no gene assigned.
- Glycine [cytoplasm] -> Glycine [mitochondrion]. Transport of Glycine, Passive, Mitochondrial, no gene assigned.
- Hydrogen Peroxide [cytoplasm] -> Hydrogen Peroxide [mitochondrion]. Hydrogen Peroxide Mitochondrial Transport, no gene assigned.
- Hydroxymethylglutaryl Coenzyme A [cytoplasm] -> Hydroxymethylglutaryl Coenzyme A [mitochondrion]. Hydroxymethylglutaryl Coenzyme A Reversible Mitochondrial Transport, no gene assigned.
- Pentanoyl Coenzyme A [cytoplasm] -> Pentanoyl Coenzyme A [mitochondrion]. HMR 0166, no gene assigned.
- Heptanoyl Coenzyme A [cytoplasm] -> Heptanoyl Coenzyme A [mitochondrion]. HMR 0172, no gene assigned.
- Nonanoyl Coenzyme A [cytoplasm] -> Nonanoyl Coenzyme A [mitochondrion]. HMR 0178, no gene assigned.
- Decanoyl Coenzyme A (N-C10:0 Coenzyme A) [cytoplasm] -> Decanoyl Coenzyme A (N-C10:0 Coenzyme A) [mitochondrion]. HMR 0182, no gene assigned.
- Undecanoyl Coenzyme A [cytoplasm] -> Undecanoyl Coenzyme A [mitochondrion]. HMR 0185, no gene assigned.
- 5(S)-Hydroperoxyeicosatetraenoic Acid [cytoplasm] -> 5(S)-Hydroperoxyeicosatetraenoic Acid [mitochondrion]. HMR 0962, no gene assigned.
- 10,11-Dihydro-12-Epi-Leukotriene B4 [cytoplasm] -> 10,11-Dihydro-12-Epi-Leukotriene B4 [mitochondrion]. HMR 1284, no gene assigned.
- Dodecanoylcarnitine + CoA -> L-Carnitine + Lauroyl Coenzyme A in the mitochondrion. Carnitine O-Acetyltransferase (EC 2.3.1.7), encoded by CRAT or CPT2.
- L-Carnitine [mitochondrion] -> L-Carnitine [cytoplasm]. L-Carnitine Transport Out of Mitochondria via Diffusion, encoded by SLC25A20.
- Dodecanoylcarnitine [mitochondrion] + L-Carnitine [cytoplasm] -> Dodecanoylcarnitine [cytoplasm] + L-Carnitine [mitochondrion]. HMR 2603, encoded by SLC22A9 or SLC22A1 or SLC25A20 or SLC25A29 or SLC22A4.
- 9E-Tetradecenoyl Coenzyme A + L-Carnitine + 2 H+ -> CoA + Tetradecenoylcarnitine(5) in the mitochondrion. Carnitine O-Acetyltransferase (EC 2.3.1.7), encoded by CRAT or CPT2.
- 5Z-Tetradecenoyl Coenzyme A + L-Carnitine -> Tetradecenoylcarnitine(9) + CoA in the mitochondrion. Carnitine O-Acetyltransferase (EC 2.3.1.7), encoded by CRAT or CPT2.
- Tetradecenoylcarnitine(9) [mitochondrion] + L-Carnitine [cytoplasm] -> Tetradecenoylcarnitine(9) [cytoplasm] + L-Carnitine [mitochondrion]. HMR 2621, encoded by SLC22A9 or SLC22A1 or SLC25A20 or SLC25A29 or SLC22A4.
- 7Z-Hexadecenoyl Coenzyme A + L-Carnitine -> CoA + Trans-Hexadec-2-Enoyl Carnitine in the mitochondrion. Carnitine O-Acetyltransferase (EC 2.3.1.7), encoded by CRAT or CPT2.
- L-Carnitine [cytoplasm] + Trans-Hexadec-2-Enoyl Carnitine [mitochondrion] -> L-Carnitine [mitochondrion] + Trans-Hexadec-2-Enoyl Carnitine [cytoplasm]. HMR 2634, encoded by SLC22A9 or SLC22A1 or SLC25A20 or SLC25A29 or SLC22A4.
- 10Z-Heptadecenoyl Coenzyme A + L-Carnitine -> Heptadecenoylcarnitine(7) + CoA in the mitochondrion. Carnitine O-Acetyltransferase (EC 2.3.1.7), encoded by CRAT or CPT2.
- Heptadecenoylcarnitine(7) [mitochondrion] + L-Carnitine [cytoplasm] -> Heptadecenoylcarnitine(7) [cytoplasm] + L-Carnitine [mitochondrion]. HMR 2649, encoded by SLC22A9 or SLC22A1 or SLC25A20 or SLC25A29 or SLC22A4.
- 9Z-Heptadecenoyl Coenzyme A + L-Carnitine -> Heptadecenoylcarnitine(8) + CoA in the mitochondrion. Carnitine O-Acetyltransferase (EC 2.3.1.7), encoded by CRAT or CPT2.
- Heptadecenoylcarnitine(8) [mitochondrion] + L-Carnitine [cytoplasm] -> Heptadecenoylcarnitine(8) [cytoplasm] + L-Carnitine [mitochondrion]. HMR 2652, encoded by SLC22A9 or SLC22A1 or SLC25A20 or SLC25A29 or SLC22A4.
- 13Z-Octadecenoyl Coenzyme A + L-Carnitine -> CoA + L-Oleoylcarnitine in the mitochondrion. Carnitine O-Acetyltransferase (EC 2.3.1.7), encoded by CRAT or CPT2.
- L-Carnitine [mitochondrion] + Elaidic carnitine [cytoplasm] -> L-Carnitine [cytoplasm] + Elaidic carnitine [mitochondrion]. HMR 2667, encoded by SLC22A9 or SLC22A1 or SLC25A20 or SLC25A29 or SLC22A4.
- Tetradecanoylcarnitine [mitochondrion] + L-Carnitine [cytoplasm] -> Tetradecanoylcarnitine [cytoplasm] + L-Carnitine [mitochondrion]. HMR 2609, encoded by SLC22A9 or SLC22A1 or SLC25A20 or SLC25A29 or SLC22A4.
- 9E-Octadecenoic Acid + L-Carnitine -> CoA + Elaidic carnitine in the mitochondrion. Carnitine O-Acetyltransferase (EC 2.3.1.7), encoded by CRAT or CPT2.
- 7Z-Octadecenoyl Coenzyme A + L-Carnitine -> Octadecenoylcarnitine(11) + CoA in the mitochondrion. Carnitine O-Acetyltransferase (EC 2.3.1.7), encoded by CRAT or CPT2.
- Octadecenoylcarnitine(11) [mitochondrion] + L-Carnitine [cytoplasm] -> Octadecenoylcarnitine(11) [cytoplasm] + L-Carnitine [mitochondrion]. HMR 2670, encoded by SLC22A9 or SLC22A1 or SLC25A20 or SLC25A29 or SLC22A4.
- L-Carnitine [mitochondrion] + 6Z,9Z-Octadecadienoylcarnitine [cytoplasm] -> L-Carnitine [cytoplasm] + 6Z,9Z-Octadecadienoylcarnitine [mitochondrion]. HMR 2673, encoded by SLC22A9 or SLC22A1 or SLC25A20 or SLC25A29 or SLC22A4.
- L-Carnitine [cytoplasm] + Pentadecanoylcarnitine [mitochondrion] -> L-Carnitine [mitochondrion] + Pentadecanoylcarnitine [cytoplasm]. HMR 2624, encoded by SLC22A9 or SLC22A1 or SLC25A20 or SLC25A29 or SLC22A4.
- 13Z-Eicosenoyl Coenzyme A + L-Carnitine -> Eicosenoylcarnitine(7) + CoA in the mitochondrion. Carnitine O-Acetyltransferase (EC 2.3.1.7), encoded by CRAT or CPT2.
- Eicosenoylcarnitine(7) [mitochondrion] + L-Carnitine [cytoplasm] -> Eicosenoylcarnitine(7) [cytoplasm] + L-Carnitine [mitochondrion]. HMR 2682, encoded by SLC22A9 or SLC22A1 or SLC25A20 or SLC25A29 or SLC22A4.
- 11Z-Eicosenoyl Coenzyme A + L-Carnitine -> Eicosenoylcarnitine(9) + CoA in the mitochondrion. Carnitine O-Acetyltransferase (EC 2.3.1.7), encoded by CRAT or CPT2.
- Eicosenoylcarnitine(9) [mitochondrion] + L-Carnitine [cytoplasm] -> Eicosenoylcarnitine(9) [cytoplasm] + L-Carnitine [mitochondrion]. HMR 2685, encoded by SLC22A9 or SLC22A1 or SLC25A20 or SLC25A29 or SLC22A4.
- 9Z-Eicosenoyl Coenzyme A + L-Carnitine -> Eicosenoylcarnitine(11) + CoA in the mitochondrion. Carnitine O-Acetyltransferase (EC 2.3.1.7), encoded by CRAT or CPT2.
- Eicosenoylcarnitine(11) [mitochondrion] + L-Carnitine [cytoplasm] -> Eicosenoylcarnitine(11) [cytoplasm] + L-Carnitine [mitochondrion]. HMR 2688, encoded by SLC22A9 or SLC22A1 or SLC25A20 or SLC25A29 or SLC22A4.
- 8Z,11Z-Eicosadienoylcarnitine [cytoplasm] + L-Carnitine [mitochondrion] -> 8Z,11Z-Eicosadienoylcarnitine [mitochondrion] + L-Carnitine [cytoplasm]. HMR 2691, encoded by SLC22A9 or SLC22A1 or SLC25A20 or SLC25A29 or SLC22A4.
- L-Carnitine [cytoplasm] + Heptadecanoylcarnitine [mitochondrion] -> L-Carnitine [mitochondrion] + Heptadecanoylcarnitine [cytoplasm]. HMR 2644, encoded by SLC22A9 or SLC22A1 or SLC25A20 or SLC25A29 or SLC22A4.
- 8Z,11Z-Eicosadienoyl Coenzyme A + L-Carnitine -> 8Z,11Z-Eicosadienoylcarnitine + CoA in the mitochondrion. Carnitine O-Acetyltransferase (EC 2.3.1.7), encoded by CRAT or CPT2.
- 5Z,8Z,11Z-Eicosatrienoylcarnitine [cytoplasm] + L-Carnitine [mitochondrion] -> 5Z,8Z,11Z-Eicosatrienoylcarnitine [mitochondrion] + L-Carnitine [cytoplasm]. HMR 2695, encoded by SLC22A9 or SLC22A1 or SLC25A20 or SLC25A29 or SLC22A4.
- L-Carnitine [cytoplasm] + Octadecenoylcarnitine(7) [mitochondrion] -> L-Carnitine [mitochondrion] + Octadecenoylcarnitine(7) [cytoplasm]. HMR 2661, encoded by SLC22A9 or SLC22A1 or SLC25A20 or SLC25A29 or SLC22A4.
- 5Z,8Z,11Z-Eicosatrienoyl Coenzyme A + L-Carnitine -> 5Z,8Z,11Z-Eicosatrienoylcarnitine + CoA in the mitochondrion. Carnitine O-Acetyltransferase (EC 2.3.1.7), encoded by CRAT or CPT2.
- Docosenoyl Coenzyme A + L-Carnitine -> Docosenoylcarnitine + CoA in the mitochondrion. Carnitine O-Acetyltransferase (EC 2.3.1.7), encoded by CRAT or CPT2.
- Docosenoylcarnitine [mitochondrion] + L-Carnitine [cytoplasm] -> Docosenoylcarnitine [cytoplasm] + L-Carnitine [mitochondrion]. HMR 2706, encoded by SLC22A9 or SLC22A1 or SLC25A20 or SLC25A29 or SLC22A4.
- 11Z-Docosenoyl Coenzyme A + L-Carnitine -> Docosenoylcarnitine(11) + CoA in the mitochondrion. Carnitine O-Acetyltransferase (EC 2.3.1.7), encoded by CRAT or CPT2.
- Docosenoylcarnitine(11) [mitochondrion] + L-Carnitine [cytoplasm] -> Docosenoylcarnitine(11) [cytoplasm] + L-Carnitine [mitochondrion]. HMR 2709, encoded by SLC22A9 or SLC22A1 or SLC25A20 or SLC25A29 or SLC22A4.
- L-Carnitine [mitochondrion] + 6Z,9Z,12Z,15Z-Octadecatetraenoylcarnitine [cytoplasm] -> L-Carnitine [cytoplasm] + 6Z,9Z,12Z,15Z-Octadecatetraenoylcarnitine [mitochondrion]. HMR 2715, encoded by SLC22A9 or SLC22A1 or SLC25A20 or SLC25A29 or SLC22A4.
- Nonadecanoylcarnitine [mitochondrion] + L-Carnitine [cytoplasm] -> Nonadecanoylcarnitine [cytoplasm] + L-Carnitine [mitochondrion]. HMR 2676, encoded by SLC22A9 or SLC22A1 or SLC25A20 or SLC25A29 or SLC22A4.
- L-Carnitine [mitochondrion] + 8Z,11Z,14Z,17Z-Eicosatetraenoylcarnitine [cytoplasm] -> L-Carnitine [cytoplasm] + 8Z,11Z,14Z,17Z-Eicosatetraenoylcarnitine [mitochondrion]. HMR 2718, encoded by SLC22A9 or SLC22A1 or SLC25A20 or SLC25A29 or SLC22A4.
- Eicosanoylcarnitine [mitochondrion] + L-Carnitine [cytoplasm] -> Eicosanoylcarnitine [cytoplasm] + L-Carnitine [mitochondrion]. HMR 2679, encoded by SLC22A9 or SLC22A1 or SLC25A20 or SLC25A29 or SLC22A4.
- L-Carnitine [mitochondrion] + 5Z,8Z,11Z,14Z,17Z-Eicosapentaenoylcarnitine [cytoplasm] -> L-Carnitine [cytoplasm] + 5Z,8Z,11Z,14Z,17Z-Eicosapentaenoylcarnitine [mitochondrion]. HMR 2722, encoded by SLC22A9 or SLC22A1 or SLC25A20 or SLC25A29 or SLC22A4.
- Heneicosanoylcarnitine [mitochondrion] + L-Carnitine [cytoplasm] -> Heneicosanoylcarnitine [cytoplasm] + L-Carnitine [mitochondrion]. HMR 2700, encoded by SLC22A9 or SLC22A1 or SLC25A20 or SLC25A29 or SLC22A4.
- 7Z,10Z,13Z,16Z,19Z-Docosapentaenoylcarnitine [cytoplasm] + L-Carnitine [mitochondrion] -> 7Z,10Z,13Z,16Z,19Z-Docosapentaenoylcarnitine [mitochondrion] + L-Carnitine [cytoplasm]. HMR 2727, encoded by SLC22A9 or SLC22A1 or SLC25A20 or SLC25A29 or SLC22A4.
- Docosanoylcarnitine [mitochondrion] + L-Carnitine [cytoplasm] -> Docosanoylcarnitine [cytoplasm] + L-Carnitine [mitochondrion]. HMR 2703, encoded by SLC22A9 or SLC22A1 or SLC25A20 or SLC25A29 or SLC22A4.
- 11Z,14Z,17Z-Eicosatrienoylcarnitine [cytoplasm] + L-Carnitine [mitochondrion] -> 11Z,14Z,17Z-Eicosatrienoylcarnitine [mitochondrion] + L-Carnitine [cytoplasm]. HMR 2734, encoded by SLC22A9 or SLC22A1 or SLC25A20 or SLC25A29 or SLC22A4.
- Octadecatrienoylcarnitine [mitochondrion] + L-Carnitine [cytoplasm] -> Octadecatrienoylcarnitine [cytoplasm] + L-Carnitine [mitochondrion]. HMR 2712, encoded by SLC22A9 or SLC22A1 or SLC25A20 or SLC25A29 or SLC22A4.
- 11Z,14Z,17Z-Eicosatrienoyl Coenzyme A + L-Carnitine -> 11Z,14Z,17Z-Eicosatrienoylcarnitine + CoA in the mitochondrion. Carnitine O-Acetyltransferase (EC 2.3.1.7), encoded by CRAT or CPT2.
- 13Z,16Z,19Z-Docosatrienoylcarnitine [cytoplasm] + L-Carnitine [mitochondrion] -> 13Z,16Z,19Z-Docosatrienoylcarnitine [mitochondrion] + L-Carnitine [cytoplasm]. HMR 2737, encoded by SLC22A9 or SLC22A1 or SLC25A20 or SLC25A29 or SLC22A4.
- Docosahexaenoylcarnitine [mitochondrion] + L-Carnitine [cytoplasm] -> Docosahexaenoylcarnitine [cytoplasm] + L-Carnitine [mitochondrion]. HMR 2731, encoded by SLC22A9 or SLC22A1 or SLC25A20 or SLC25A29 or SLC22A4.
- 13Z,16Z,19Z-Docosatrienoyl Coenzyme A + L-Carnitine -> 13Z,16Z,19Z-Docosatrienoylcarnitine + CoA in the mitochondrion. Carnitine O-Acetyltransferase (EC 2.3.1.7), encoded by CRAT or CPT2.
- 10Z,13Z,16Z,19Z-Docosatetraenoylcarnitine [cytoplasm] + L-Carnitine [mitochondrion] -> 10Z,13Z,16Z,19Z-Docosatetraenoylcarnitine [mitochondrion] + L-Carnitine [cytoplasm]. HMR 2740, encoded by SLC22A9 or SLC22A1 or SLC25A20 or SLC25A29 or SLC22A4.
- L-Carnitine [cytoplasm] + 8Z,11Z,14Z-Eicosatrienoylcarnitine [mitochondrion] -> L-Carnitine [mitochondrion] + 8Z,11Z,14Z-Eicosatrienoylcarnitine [cytoplasm]. HMR 2753, encoded by SLC22A9 or SLC22A1 or SLC25A20 or SLC25A29 or SLC22A4.